# Metabolic pathways - Amycolatopsis mediterranei S699 (part 4 of 10)
KEGG pathway amm01100
Organism: Amycolatopsis mediterranei S699 (Prokaryotes > Bacteria > Actinomycetota > Amycolatopsis)
Derived from the reference map by orthology, which does not show that the pathway is active here.

[Polyamine biosynthesis, arginine => ornithine => putrescine (module M00134, complete in this genome)]
1) L-Arginine <=> L-Ornithine. L-Arginine + H2O <=> L-Ornithine + Urea (R00551, EC 3.5.3.1). Catalysed by arginase: rocF (AMES_1749). Alternatively: Reaction R13308 (AMES_0542, AMES_3598), as in step 6 of module M00978.
2) L-Ornithine <=> Putrescine. L-Ornithine <=> Putrescine + CO2 (R00670, EC 4.1.1.17). Catalysed by ornithine decarboxylase: speC (AMES_5090), speC (AMES_5469).

[Proline biosynthesis, glutamate => proline (module M00015, complete in this genome)]
1) L-Glutamate <=> L-Glutamyl 5-phosphate. ATP + L-Glutamate <=> ADP + L-Glutamyl 5-phosphate (R00239, EC 2.7.2.11). Catalysed by glutamate 5-kinase: proB (AMES_6604).
2) L-Glutamyl 5-phosphate <=> L-Glutamate 5-semialdehyde. L-Glutamate 5-semialdehyde + Orthophosphate + NADP+ <=> L-Glutamyl 5-phosphate + NADPH + H+ (R03313, EC 1.2.1.41). Catalysed by glutamate-5-semialdehyde dehydrogenase: proA (AMES_6966).
3) L-Glutamate 5-semialdehyde <=> (S)-1-Pyrroline-5-carboxylate. L-Glutamate 5-semialdehyde <=> (S)-1-Pyrroline-5-carboxylate + H2O (R03314). Non-enzymatic.
4) (S)-1-Pyrroline-5-carboxylate <=> L-Proline. Reaction R01251 (proC), as in step 3 of module M00972.

[Propanoyl-CoA metabolism, propanoyl-CoA => succinyl-CoA (module M00741, complete in this genome)]
1) Propanoyl-CoA <=> (S)-Methylmalonyl-CoA. ATP + Propanoyl-CoA + HCO3- <=> ADP + Orthophosphate + (S)-Methylmalonyl-CoA (R01859, EC 6.4.1.3). Catalysed by propionyl-CoA carboxylase beta subunit: AMES_3330; acetyl-CoA/propionyl-CoA/long-chain acyl-CoA carboxylase, biotin carboxylase, biotin carboxyl carrier protein: AMES_0931; propionyl-CoA/long-chain acyl-CoA carboxylase carboxyl transferase subunit: AMES_0943; acyl-CoA carboxylase epsilon subunit: AMES_0941.
2) (S)-Methylmalonyl-CoA <=> (R)-Methylmalonyl-CoA. (R)-Methylmalonyl-CoA <=> (S)-Methylmalonyl-CoA (R02765, EC 5.1.99.1). Catalysed by methylmalonyl-CoA/ethylmalonyl-CoA epimerase: mce (AMES_1567).
3) (R)-Methylmalonyl-CoA <=> Succinyl-CoA (R00833, EC 5.4.99.2). Catalysed by methylmalonyl-CoA mutase: AMES_0910, AMES_0911.

[Betaine biosynthesis, choline => betaine (module M00555, complete in this genome)]
1) Choline <=> Betaine aldehyde. Choline + Acceptor <=> Betaine aldehyde + Reduced acceptor (R01025, EC 1.1.99.1). Catalysed by choline dehydrogenase: betA (AMES_7448).
2) Betaine aldehyde <=> Betaine. Betaine aldehyde + NAD+ + H2O <=> Betaine + NADH + 2 H+ (R02565, EC 1.2.1.8). Catalysed by betaine-aldehyde dehydrogenase: betB (AMES_1194), betB (AMES_2589), betB (AMES_2592), gabD (AMES_4214), betB (AMES_7446). Alternatively: Betaine aldehyde + NADP+ + H2O <=> Betaine + NADPH + 2 H+ (R02566, EC 1.2.1.8). Catalysed by betaine-aldehyde dehydrogenase: betB, gabD.

[Pyruvate oxidation, pyruvate => acetyl-CoA (module M00307, complete in this genome)]
1) Pyruvate + Thiamin diphosphate => 2-(alpha-Hydroxyethyl)thiamine diphosphate. Pyruvate + Thiamin diphosphate <=> 2-(alpha-Hydroxyethyl)thiamine diphosphate + CO2 (R00014, EC 1.2.4.1, 2.2.1.6). Catalysed by pyruvate dehydrogenase E1 component: aceE (AMES_1971), aceE (AMES_2096); acetolactate synthase I/II/III large subunit: ilvB; acetolactate synthase I/III small subunit: ilvH.
2) 2-(alpha-Hydroxyethyl)thiamine diphosphate + Enzyme N6-(lipoyl)lysine <=> [Dihydrolipoyllysine-residue acetyltransferase] S-acetyldihydrolipoyllysine + Thiamin diphosphate (R03270, EC 1.2.4.1). Catalysed by pyruvate dehydrogenase E1 component: aceE.
3) [Dihydrolipoyllysine-residue acetyltransferase] S-acetyldihydrolipoyllysine => Acetyl-CoA + Enzyme N6-(dihydrolipoyl)lysine. Acetyl-CoA + Enzyme N6-(dihydrolipoyl)lysine <=> CoA + [Dihydrolipoyllysine-residue acetyltransferase] S-acetyldihydrolipoyllysine (R02569, EC 2.3.1.12). Catalysed by pyruvate dehydrogenase E2 component (dihydrolipoyllysine-residue acetyltransferase): sucB (AMES_2148).
Alternative to steps 1-3: Pyruvate <=> Acetyl-CoA. Pyruvate + CoA + NAD+ <=> Acetyl-CoA + CO2 + NADH + H+ (R00209, EC 1.2.1.104). Catalysed by pyruvate dehydrogenase E1 component: aceE; dihydrolipoyl dehydrogenase: pdhD; pyruvate dehydrogenase E2 component (dihydrolipoyllysine-residue acetyltransferase): sucB. Alternatively: 2 Reduced ferredoxin + Acetyl-CoA + CO2 + 2 H+ <=> 2 Oxidized ferredoxin + Pyruvate + CoA (R01196, EC 1.2.7.11). Catalysed by 2-oxoglutarate/2-oxoacid ferredoxin oxidoreductase subunit alpha: korA; 2-oxoglutarate/2-oxoacid ferredoxin oxidoreductase subunit beta: korB.
4) Enzyme N6-(dihydrolipoyl)lysine <=> Enzyme N6-(lipoyl)lysine. Reaction R07618 (pdhD), as in step 6 of module M00009.

[Phosphatidylcholine (PC) biosynthesis, PE => PC (module M00091, complete in this genome)]
1) Phosphatidylethanolamine <=> Phosphatidyl-N-methylethanolamine. S-Adenosyl-L-methionine + Phosphatidylethanolamine <=> S-Adenosyl-L-homocysteine + Phosphatidyl-N-methylethanolamine (R02056, EC 2.1.1.17). Catalysed by phosphatidylethanolamine/phosphatidyl-N-methylethanolamine N-methyltransferase: AMES_8096.
2) Phosphatidyl-N-methylethanolamine <=> Phosphatidyl-N-dimethylethanolamine. S-Adenosyl-L-methionine + Phosphatidyl-N-methylethanolamine <=> S-Adenosyl-L-homocysteine + Phosphatidyl-N-dimethylethanolamine (R03424, EC 2.1.1.71). Catalysed by phosphatidylethanolamine/phosphatidyl-N-methylethanolamine N-methyltransferase: AMES_8096.
3) Phosphatidyl-N-dimethylethanolamine <=> Phosphatidylcholine. S-Adenosyl-L-methionine + Phosphatidyl-N-dimethylethanolamine <=> S-Adenosyl-L-homocysteine + Phosphatidylcholine (R01320, EC 2.1.1.71). Catalysed by phosphatidylethanolamine/phosphatidyl-N-methylethanolamine N-methyltransferase: AMES_8096.

[Phosphatidylethanolamine (PE) biosynthesis, PA => PS => PE (module M00093, complete in this genome)]
1) Phosphatidate <=> CDP-diacylglycerol. CTP + Phosphatidate <=> Diphosphate + CDP-diacylglycerol (R01799, EC 2.7.7.41). Catalysed by phosphatidate cytidylyltransferase: cdsA (AMES_1963).
2) CDP-diacylglycerol <=> Phosphatidylserine. CDP-diacylglycerol + L-Serine <=> CMP + Phosphatidylserine (R01800, EC 2.7.8.8). Catalysed by CDP-diacylglycerol---serine O-phosphatidyltransferase: pssA (AMES_8433).
3) Phosphatidylserine <=> Phosphatidylethanolamine. Phosphatidylserine <=> Phosphatidylethanolamine + CO2 (R02055, EC 4.1.1.65). Catalysed by phosphatidylserine decarboxylase: psd (AMES_8432).

[GABA biosynthesis, eukaryotes, putrescine => GABA (module M00135, complete in this genome)]
1) Putrescine <=> N-Acetylputrescine. Reaction R01156. No gene is listed for this step.
2) N-Acetylputrescine <=> N4-Acetylaminobutanal. N-Acetylputrescine + H2O + Oxygen <=> N4-Acetylaminobutanal + Ammonia + Hydrogen peroxide (R04025, EC 1.4.3.4). Catalysed by monoamine oxidase: AMES_3442.
3) N4-Acetylaminobutanal <=> 4-Acetamidobutanoate. N4-Acetylaminobutanal + NAD+ + H2O <=> 4-Acetamidobutanoate + NADH + H+ (R05050, EC 1.2.1.3). Catalysed by aldehyde dehydrogenase (NAD+): AMES_0878, AMES_1392, AMES_3788, AMES_7025, AMES_7101.
4) 4-Acetamidobutanoate <=> 4-Aminobutanoate. Reaction R01987. No gene is listed for this step.

[Glutathione biosynthesis, glutamate => glutathione (module M00118, complete in this genome)]
1) L-Glutamate <=> gamma-L-Glutamyl-L-cysteine. ATP + L-Glutamate + L-Cysteine <=> ADP + Orthophosphate + gamma-L-Glutamyl-L-cysteine (R00894, EC 6.3.2.2). Catalysed by glutamate---cysteine ligase: gshA (AMES_4905); glutamate---cysteine ligase / carboxylate-amine ligase: ybdK (AMES_2426), ybdK (AMES_4247), ybdK (AMES_4249), ybdK (AMES_5521).
2) gamma-L-Glutamyl-L-cysteine <=> Glutathione. ATP + gamma-L-Glutamyl-L-cysteine + Glycine <=> ADP + Orthophosphate + Glutathione (R00497, EC 6.3.2.3). Catalysed by glutathione synthase: gshB (AMES_7161).

[Cobalamin biosynthesis, aerobic, uroporphyrinogen III => precorrin 2 => cobyrinate a,c-diamide (module M00925, partly present)]
1) Uroporphyrinogen III <=> Precorrin 2. Reaction R03194 (cysG, hemD), as in step 6 of module M00846.
2) Precorrin 2 <=> Precorrin 3A. S-Adenosyl-L-methionine + Precorrin 2 <=> S-Adenosyl-L-homocysteine + Precorrin 3A + H+ (R03948, EC 2.1.1.130). Catalysed by precorrin-2 C20-methyltransferase / precorrin-3B C17-methyltransferase: cobI (AMES_6953).
3) Precorrin 3A <=> Precorrin 3B. Precorrin 3A + Oxygen + NADH + H+ <=> Precorrin 3B + NAD+ + H2O (R05217, EC 1.14.13.83). Catalysed by precorrin-3B synthase: cobG (AMES_6955).
4) Precorrin 3B <=> Precorrin 4. S-Adenosyl-L-methionine + Precorrin 3B <=> S-Adenosyl-L-homocysteine + Precorrin 4 (R05180, EC 2.1.1.131). Catalysed by precorrin-2 C20-methyltransferase / precorrin-3B C17-methyltransferase: cobI.
5) Precorrin 4 <=> Precorrin 5. S-Adenosyl-L-methionine + Precorrin 4 <=> S-Adenosyl-L-homocysteine + Precorrin 5 (R05181, EC 2.1.1.133). Catalysed by precorrin-4/cobalt-precorrin-4 C11-methyltransferase: cobM (AMES_6948).
6) Precorrin 5 <=> Precorrin 6X. Precorrin 6X + Acetate + S-Adenosyl-L-homocysteine <=> Precorrin 5 + S-Adenosyl-L-methionine + H2O (R05219, EC 2.1.1.152). Catalysed by precorrin-6A synthase: cobF (AMES_6793).
7) Precorrin 6X <=> Precorrin 6Y. Precorrin 6Y + NADP+ <=> Precorrin 6X + NADPH + H+ (R05150, EC 1.3.1.54). Catalysed by precorrin-6A/cobalt-precorrin-6A reductase: cobK (AMES_6950).
8) Precorrin 6Y <=> Precorrin 8X. 2 S-Adenosyl-L-methionine + Precorrin 6Y <=> 2 S-Adenosyl-L-homocysteine + Precorrin 8X + CO2 (R05149, EC 2.1.1.132). Catalysed by precorrin-6B C5,15-methyltransferase / cobalt-precorrin-6B C5,C15-methyltransferase: cobL (AMES_6947).
9) Precorrin 8X <=> Hydrogenobyrinate (R05177, EC 5.4.99.61). Catalysed by precorrin-8X/cobalt-precorrin-8 methylmutase: cobH (AMES_6954).
10) Hydrogenobyrinate <=> Hydrogenobyrinate a,c diamide. Hydrogenobyrinate + 2 L-Glutamine + 2 ATP + 2 H2O <=> Hydrogenobyrinate a,c diamide + 2 Orthophosphate + 2 L-Glutamate + 2 ADP (R05224, EC 6.3.5.9). Catalysed by cobyrinic acid a,c-diamide synthase: cobB (AMES_6944).
11) Hydrogenobyrinate a,c diamide <=> Cob(II)yrinate a,c diamide. Hydrogenobyrinate a,c diamide + Cobalt ion + ATP + H2O <=> Cob(II)yrinate a,c diamide + Orthophosphate + ADP + H+ (R05227, EC 6.6.1.2). Catalysed by cobaltochelatase CobN: cobN (AMES_6961).

[Methylaspartate cycle (module M00740, partly present)]
1) Oxaloacetate + Acetyl-CoA <=> Citrate. Reaction R00351 (gltA), as in step 1 of module M00009.
2) Citrate <=> cis-Aconitate. Reaction R01325 (acnA), as in step 2 of module M00009.
3) cis-Aconitate <=> Isocitrate. Reaction R01900 (acnA), as in step 2 of module M00009.
4) Isocitrate <=> Oxalosuccinate. Reaction R01899 (icd), as in step 3 of module M00009.
5) Oxalosuccinate <=> 2-Oxoglutarate. Reaction R00268 (icd), as in step 3 of module M00009.
6) 2-Oxoglutarate <=> L-Glutamate. L-Glutamate + NADP+ + H2O <=> 2-Oxoglutarate + Ammonia + NADPH + H+ (R00248, EC 1.4.1.13, 1.4.1.3). Catalysed by glutamate dehydrogenase (NAD(P)+): AMES_1338, AMES_4908; glutamate synthase (NADPH) large chain: gltB (AMES_2280), gltB (AMES_6928); glutamate synthase (NADPH) small chain: gltD (AMES_2281), gltD (AMES_6929).
7) L-Glutamate <=> L-threo-3-Methylaspartate. L-threo-3-Methylaspartate <=> L-Glutamate (R00262, EC 5.4.99.1). Catalysed by methylaspartate mutase sigma subunit: AMES_4690, AMES_4738; methylaspartate mutase epsilon subunit: AMES_4691, AMES_4739.
8) L-threo-3-Methylaspartate <=> Mesaconate. Reaction R03696. No gene is listed for this step.
9) Mesaconate <=> 2-Methylfumaryl-CoA. Reaction R10904. No gene is listed for this step.
10) 2-Methylfumaryl-CoA <=> L-erythro-3-Methylmalyl-CoA. Reaction R05076. No gene is listed for this step.
11) L-erythro-3-Methylmalyl-CoA <=> Glyoxylate. Propanoyl-CoA + Glyoxylate <=> L-erythro-3-Methylmalyl-CoA (R00934, EC 4.1.3.24). Catalysed by malyl-CoA/(S)-citramalyl-CoA lyase: citE.
12) Glyoxylate + Acetyl-CoA <=> L-Malyl-CoA. Reaction R00473 (citE), as in step 5 of module M00012.
13) L-Malyl-CoA <=> (S)-Malate. Reaction R10612. No gene is listed for this step.
14) (S)-Malate <=> Oxaloacetate. Reaction R00342 (mdh), as in step 10 of module M00009.

[Catechol meta-cleavage, catechol => acetyl-CoA / 4-methylcatechol => propanoyl-CoA (module M00569, partly present)]
1) Catechol <=> 2-Hydroxymuconate semialdehyde. Catechol + Oxygen <=> 2-Hydroxymuconate semialdehyde (R00816, EC 1.13.11.2). Catalysed by catechol 2,3-dioxygenase: AMES_7202.
2) 2-Hydroxymuconate semialdehyde <=> 2-Hydroxymuconate. Reaction R02762. No gene is listed for this step.
3) 2-Hydroxymuconate <=> gamma-Oxalocrotonate (R03966, EC 5.3.2.6). Catalysed by 4-oxalocrotonate tautomerase: AMES_8723.
4) gamma-Oxalocrotonate <=> 2-Hydroxy-2,4-pentadienoate. gamma-Oxalocrotonate <=> 2-Hydroxy-2,4-pentadienoate + CO2 (R02602, EC 4.1.1.77). Catalysed by 2-oxo-3-hexenedioate decarboxylase: AMES_8491.
5) 2-Hydroxy-2,4-pentadienoate <=> 4-Hydroxy-2-oxopentanoate. Reaction R02601 (AMES_8492), as in step 7 of module M00545.
6) 4-Hydroxy-2-oxopentanoate <=> Pyruvate + Acetaldehyde. Reaction R00750 (mhpE), as in step 8 of module M00545.
7) Acetaldehyde <=> Acetyl-CoA. Reaction R00228 (mhpF), as in step 9 of module M00545.
8) New starting compound: 4-Methylcatechol <=> 2-Hydroxy-5-methyl-cis,cis-muconic semialdehyde. 4-Methylcatechol + Oxygen <=> 2-Hydroxy-5-methyl-cis,cis-muconic semialdehyde (R05295, EC 1.13.11.2). Catalysed by catechol 2,3-dioxygenase: AMES_7202.
9) 2-Hydroxy-5-methyl-cis,cis-muconic semialdehyde <=> 2-Hydroxy-5-methyl-cis,cis-muconate. Reaction R05353. No gene is listed for this step.
10) 2-Hydroxy-5-methyl-cis,cis-muconate <=> 2-Oxo-5-methyl-cis-muconate (R05389, EC 5.3.2.6). Catalysed by 4-oxalocrotonate tautomerase: AMES_8723.
11) 2-Oxo-5-methyl-cis-muconate <=> 2-Hydroxy-cis-hex-2,4-dienoate. 2-Oxo-5-methyl-cis-muconate <=> 2-Hydroxy-cis-hex-2,4-dienoate + CO2 (R05374, EC 4.1.1.77). Catalysed by 2-oxo-3-hexenedioate decarboxylase: AMES_8491.
12) 2-Hydroxy-cis-hex-2,4-dienoate <=> 4-Hydroxy-2-oxohexanoic acid. Reaction R05864. No gene is listed for this step.
13) 4-Hydroxy-2-oxohexanoic acid <=> Pyruvate + Propanal. Reaction R05298. No gene is listed for this step.
14) Propanal <=> Propanoyl-CoA. Reaction R09097. No gene is listed for this step.

[Phenylacetate degradation, phenylaxetate => acetyl-CoA/succinyl-CoA (module M00878, partly present)]
1) Phenylacetic acid <=> Phenylacetyl-CoA. ATP + Phenylacetic acid + CoA <=> AMP + Diphosphate + Phenylacetyl-CoA (R02539, EC 6.2.1.30). Catalysed by phenylacetate-CoA ligase: paaK (AMES_1551), paaK (AMES_3776).
2) Phenylacetyl-CoA <=> 2-(1,2-Epoxy-1,2-dihydrophenyl)acetyl-CoA. Phenylacetyl-CoA + Oxygen + NADPH + H+ <=> 2-(1,2-Epoxy-1,2-dihydrophenyl)acetyl-CoA + H2O + NADP+ (R09838, EC 1.14.13.149). Catalysed by ring-1,2-phenylacetyl-CoA epoxidase subunit PaaA: paaA (AMES_1554); ring-1,2-phenylacetyl-CoA epoxidase subunit PaaB: paaB (AMES_1555); ring-1,2-phenylacetyl-CoA epoxidase subunit PaaC: paaC (AMES_1556); ring-1,2-phenylacetyl-CoA epoxidase subunit PaaD: paaD (AMES_1557); ring-1,2-phenylacetyl-CoA epoxidase subunit PaaE: paaE (AMES_1559).
3) 2-(1,2-Epoxy-1,2-dihydrophenyl)acetyl-CoA <=> 2-Oxepin-2(3H)-ylideneacetyl-CoA (R09837, EC 5.3.3.18). Catalysed by 2-(1,2-epoxy-1,2-dihydrophenyl)acetyl-CoA isomerase: paaG (AMES_1055), paaG (AMES_3095), paaG (AMES_8269).
4) 2-Oxepin-2(3H)-ylideneacetyl-CoA <=> 3-Oxo-5,6-dehydrosuberyl-CoA semialdehyde. 2-Oxepin-2(3H)-ylideneacetyl-CoA + H2O <=> 3-Oxo-5,6-dehydrosuberyl-CoA semialdehyde (R09836, EC 3.3.2.12). Catalysed by oxepin-CoA hydrolase / 3-oxo-5,6-dehydrosuberyl-CoA semialdehyde dehydrogenase: paaZ (AMES_1553).
5) 3-Oxo-5,6-dehydrosuberyl-CoA semialdehyde <=> 3-Oxo-5,6-dehydrosuberyl-CoA. 3-Oxo-5,6-dehydrosuberyl-CoA semialdehyde + NADP+ + H2O <=> 3-Oxo-5,6-dehydrosuberyl-CoA + NADPH + H+ (R09820, EC 1.2.1.91). Catalysed by oxepin-CoA hydrolase / 3-oxo-5,6-dehydrosuberyl-CoA semialdehyde dehydrogenase: paaZ.
6) 3-Oxo-5,6-dehydrosuberyl-CoA <=> 5-Carboxy-2-pentenoyl-CoA. 3-Oxo-5,6-dehydrosuberyl-CoA + CoA <=> 5-Carboxy-2-pentenoyl-CoA + Acetyl-CoA (R09839, EC 2.3.1.223). Catalysed by 2-(1,2-epoxy-1,2-dihydrophenyl)acetyl-CoA isomerase: paaG.
7) 5-Carboxy-2-pentenoyl-CoA <=> (3S)-3-Hydroxyadipyl-CoA. 5-Carboxy-2-pentenoyl-CoA + H2O <=> (3S)-3-Hydroxyadipyl-CoA (R06942, EC 4.2.1.17). Catalysed by enoyl-CoA hydratase: paaG; 3-hydroxyacyl-CoA dehydrogenase / enoyl-CoA hydratase / 3-hydroxybutyryl-CoA epimerase: fadB.
8) (3S)-3-Hydroxyadipyl-CoA <=> 3-Oxoadipyl-CoA. (3S)-3-Hydroxyadipyl-CoA + NAD+ <=> 3-Oxoadipyl-CoA + NADH + H+ (R06941, EC 1.1.1.157, 1.1.1.35). Catalysed by 3-hydroxybutyryl-CoA dehydrogenase: paaH (AMES_4012), paaH (AMES_4706), paaH (AMES_7170), paaH (AMES_7628), paaH (AMES_8802), paaH (AMES_8889); 3-hydroxyacyl-CoA dehydrogenase / enoyl-CoA hydratase / 3-hydroxybutyryl-CoA epimerase: fadB.
9) 3-Oxoadipyl-CoA <=> Succinyl-CoA. Succinyl-CoA + Acetyl-CoA <=> CoA + 3-Oxoadipyl-CoA (R00829, EC 2.3.1.16). Catalysed by acetyl-CoA acyltransferase: atoB, fadA.

[Menaquinone biosynthesis, chorismate (+ polyprenyl-PP) => menaquinol (module M00116, partly present)]
1) Chorismate <=> Isochorismate (R01717, EC 5.4.4.2). Catalysed by isochorismate synthase: entC (AMES_8274).
2) Isochorismate <=> 2-Succinyl-5-enolpyruvyl-6-hydroxy-3-cyclohexene-1-carboxylate. Isochorismate + 2-Oxoglutarate <=> 2-Succinyl-5-enolpyruvyl-6-hydroxy-3-cyclohexene-1-carboxylate + CO2 (R08165, EC 2.2.1.9). Catalysed by 2-succinyl-5-enolpyruvyl-6-hydroxy-3-cyclohexene-1-carboxylate synthase: menD (AMES_0508).
3) 2-Succinyl-5-enolpyruvyl-6-hydroxy-3-cyclohexene-1-carboxylate <=> (1R,6R)-6-Hydroxy-2-succinylcyclohexa-2,4-diene-1-carboxylate. Reaction R08166. No gene is listed for this step.
4) (1R,6R)-6-Hydroxy-2-succinylcyclohexa-2,4-diene-1-carboxylate <=> 2-Succinylbenzoate. 2-Succinylbenzoate + H2O <=> (1R,6R)-6-Hydroxy-2-succinylcyclohexa-2,4-diene-1-carboxylate (R04031, EC 4.2.1.113). Catalysed by o-succinylbenzoate synthase: menC (AMES_3420), menC (AMES_8420).
5) 2-Succinylbenzoate <=> 2-Succinylbenzoyl-CoA. ATP + 2-Succinylbenzoate + CoA <=> AMP + Diphosphate + 2-Succinylbenzoyl-CoA (R04030, EC 6.2.1.26). Catalysed by o-succinylbenzoate---CoA ligase: menE (AMES_0506).
6) 2-Succinylbenzoyl-CoA <=> 1,4-Dihydroxy-2-naphthoyl-CoA. 2-Succinylbenzoyl-CoA <=> 1,4-Dihydroxy-2-naphthoyl-CoA + H2O (R07263, EC 4.1.3.36). Catalysed by naphthoate synthase: menB (AMES_0507).
7) 1,4-Dihydroxy-2-naphthoyl-CoA <=> 1,4-Dihydroxy-2-naphthoate. Reaction R07262. No gene is listed for this step.
8) 1,4-Dihydroxy-2-naphthoate + all-trans-Polyprenyl diphosphate <=> Demethylmenaquinol. all-trans-Polyprenyl diphosphate + 1,4-Dihydroxy-2-naphthoate <=> Demethylmenaquinol + Diphosphate + CO2 (R10757, EC 2.5.1.74). Catalysed by 1,4-dihydroxy-2-naphthoate polyprenyltransferase: menA (AMES_0504).
9) Demethylmenaquinol <=> Menaquinol. Demethylmenaquinol + S-Adenosyl-L-methionine <=> Menaquinol + S-Adenosyl-L-homocysteine (R09736, EC 2.1.1.163). Catalysed by demethylmenaquinone methyltransferase / 2-methoxy-6-polyprenyl-1,4-benzoquinol methylase: ubiE (AMES_0516).

[Shikimate pathway, phosphoenolpyruvate + erythrose-4P => chorismate (module M00022, partly present)]
1) Phosphoenolpyruvate + D-Erythrose 4-phosphate <=> 2-Dehydro-3-deoxy-D-arabino-heptonate 7-phosphate. Phosphoenolpyruvate + D-Erythrose 4-phosphate + H2O <=> 2-Dehydro-3-deoxy-D-arabino-heptonate 7-phosphate + Orthophosphate (R01826, EC 2.5.1.54). Catalysed by 3-deoxy-7-phosphoheptulonate synthase: aroF (AMES_2285), aroF (AMES_2432).
2) 2-Dehydro-3-deoxy-D-arabino-heptonate 7-phosphate <=> 3-Dehydroquinate. 2-Dehydro-3-deoxy-D-arabino-heptonate 7-phosphate <=> 3-Dehydroquinate + Orthophosphate (R03083, EC 4.2.3.4). Catalysed by 3-dehydroquinate synthase: AMES_2707.
3) 3-Dehydroquinate <=> 3-Dehydroshikimate. 3-Dehydroquinate <=> 3-Dehydroshikimate + H2O (R03084, EC 4.2.1.10). Catalysed by 3-dehydroquinate dehydratase II: AMES_2708.
4) 3-Dehydroshikimate <=> Shikimate. Reaction R02413. No gene is listed for this step.
5) Shikimate <=> Shikimate 3-phosphate. ATP + Shikimate <=> ADP + Shikimate 3-phosphate (R02412, EC 2.7.1.71). Catalysed by shikimate kinase: aroK (AMES_2706).
6) Shikimate 3-phosphate <=> 5-O-(1-Carboxyvinyl)-3-phosphoshikimate. Phosphoenolpyruvate + Shikimate 3-phosphate <=> Orthophosphate + 5-O-(1-Carboxyvinyl)-3-phosphoshikimate (R03460, EC 2.5.1.19). Catalysed by 3-phosphoshikimate 1-carboxyvinyltransferase: aroA (AMES_7654).
7) 5-O-(1-Carboxyvinyl)-3-phosphoshikimate <=> Chorismate. 5-O-(1-Carboxyvinyl)-3-phosphoshikimate <=> Chorismate + Orthophosphate (R01714, EC 4.2.3.5). Catalysed by chorismate synthase: aroC (AMES_2705).

[Tryptophan biosynthesis, chorismate => tryptophan (module M00023, partly present)]
1) Chorismate <=> Anthranilate. Chorismate + Ammonia <=> Anthranilate + Pyruvate + H2O (R00985, EC 4.1.3.27). Catalysed by anthranilate synthase component I: trpE (AMES_2265). Alternatively: Chorismate + L-Glutamine <=> Anthranilate + Pyruvate + L-Glutamate (R00986, EC 4.1.3.27). Catalysed by anthranilate synthase component I: trpE.
2) Anthranilate <=> N-(5-Phospho-D-ribosyl)anthranilate. N-(5-Phospho-D-ribosyl)anthranilate + Diphosphate <=> Anthranilate + 5-Phospho-alpha-D-ribose 1-diphosphate (R01073, EC 2.4.2.18). Catalysed by anthranilate phosphoribosyltransferase: trpD (AMES_2174).
3) N-(5-Phospho-D-ribosyl)anthranilate <=> 1-(2-Carboxyphenylamino)-1-deoxy-D-ribulose 5-phosphate (R03509, EC 5.3.1.24). Catalysed by phosphoribosyl isomerase A: hisA.
4) 1-(2-Carboxyphenylamino)-1-deoxy-D-ribulose 5-phosphate <=> Indoleglycerol phosphate. 1-(2-Carboxyphenylamino)-1-deoxy-D-ribulose 5-phosphate <=> Indoleglycerol phosphate + CO2 + H2O (R03508, EC 4.1.1.48). Catalysed by indole-3-glycerol phosphate synthase: trpC (AMES_2267).
5) Indoleglycerol phosphate <=> L-Tryptophan. L-Serine + Indoleglycerol phosphate <=> L-Tryptophan + D-Glyceraldehyde 3-phosphate + H2O (R02722, EC 4.2.1.20). Catalysed by tryptophan synthase alpha chain: trpA (AMES_2269); tryptophan synthase beta chain: trpB (AMES_2268); tryptophan synthase beta chain: trpB (AMES_6894).

[Riboflavin biosynthesis, plants and bacteria, GTP => riboflavin/FMN/FAD (module M00125, partly present)]
1) GTP <=> 2,5-Diamino-6-(5-phospho-D-ribosylamino)pyrimidin-4(3H)-one. GTP + 4 H2O <=> Formate + 2,5-Diamino-6-(5-phospho-D-ribosylamino)pyrimidin-4(3H)-one + 2 Orthophosphate (R00425, EC 3.5.4.25). Catalysed by GTP cyclohydrolase II: ribA (AMES_3302), ribA (AMES_5193), ribA (AMES_8217), AMES_8956; 3,4-dihydroxy 2-butanone 4-phosphate synthase / GTP cyclohydrolase II: ribA (AMES_8217), ribA (AMES_2745).
2) 2,5-Diamino-6-(5-phospho-D-ribosylamino)pyrimidin-4(3H)-one <=> 5-Amino-6-(5'-phosphoribosylamino)uracil. Reaction R03459. No gene is listed for this step.
3) 5-Amino-6-(5'-phosphoribosylamino)uracil <=> 5-Amino-6-(5'-phospho-D-ribitylamino)uracil. Reaction R03458. No gene is listed for this step.
4) 5-Amino-6-(5'-phospho-D-ribitylamino)uracil <=> 5-Amino-6-(1-D-ribitylamino)uracil. Reaction R07280. No gene is listed for this step.
5) New starting compound: D-Ribulose 5-phosphate <=> L-3,4-Dihydroxybutan-2-one 4-phosphate. D-Ribulose 5-phosphate <=> L-3,4-Dihydroxybutan-2-one 4-phosphate + Formate (R07281, EC 4.1.99.12). Catalysed by 3,4-dihydroxy 2-butanone 4-phosphate synthase / GTP cyclohydrolase II: ribA.
6) 5-Amino-6-(1-D-ribitylamino)uracil + L-3,4-Dihydroxybutan-2-one 4-phosphate <=> 6,7-Dimethyl-8-(D-ribityl)lumazine. 5-Amino-6-(1-D-ribitylamino)uracil + L-3,4-Dihydroxybutan-2-one 4-phosphate <=> 6,7-Dimethyl-8-(D-ribityl)lumazine + 2 H2O + Orthophosphate (R04457, EC 2.5.1.78). Catalysed by 6,7-dimethyl-8-ribityllumazine synthase: ribH (AMES_2746).
7) 6,7-Dimethyl-8-(D-ribityl)lumazine <=> Riboflavin. 2 6,7-Dimethyl-8-(D-ribityl)lumazine <=> Riboflavin + 5-Amino-6-(1-D-ribitylamino)uracil (R00066, EC 2.5.1.9). Catalysed by riboflavin synthase: ribE (AMES_2744).
8) Riboflavin <=> FMN. ATP + Riboflavin <=> ADP + FMN (R00549, EC 2.7.1.26). Catalysed by riboflavin kinase / FMN adenylyltransferase: AMES_2487, AMES_6231.
9) FMN <=> FAD. ATP + FMN <=> Diphosphate + FAD (R00161, EC 2.7.7.2). Catalysed by riboflavin kinase / FMN adenylyltransferase: AMES_2487, AMES_6231.

[De novo pyrimidine biosynthesis, glutamine (+ PRPP) => UMP (module M00051, partly present)]
1) L-Glutamine <=> Carbamoyl phosphate. Reaction R00575 (carB, carA), as in step 2 of module M00978.
2) Carbamoyl phosphate <=> N-Carbamoyl-L-aspartate. Carbamoyl phosphate + L-Aspartate <=> Orthophosphate + N-Carbamoyl-L-aspartate (R01397, EC 2.1.3.2). Catalysed by aspartate carbamoyltransferase catalytic subunit: pyrB (AMES_2718).
3) N-Carbamoyl-L-aspartate <=> (S)-Dihydroorotate. (S)-Dihydroorotate + H2O <=> N-Carbamoyl-L-aspartate (R01993, EC 3.5.2.3). Catalysed by dihydroorotase: pyrC (AMES_2719).
4) (S)-Dihydroorotate <=> Orotate. (S)-Dihydroorotate + Quinone <=> Orotate + Hydroquinone (R01868, EC 1.3.5.2). Catalysed by dihydroorotate dehydrogenase: pyrD (AMES_6187).
5) Orotate + 5-Phospho-alpha-D-ribose 1-diphosphate <=> Orotidine 5'-phosphate. Orotidine 5'-phosphate + Diphosphate <=> Orotate + 5-Phospho-alpha-D-ribose 1-diphosphate (R01870, EC 2.4.2.10). Catalysed by orotate phosphoribosyltransferase: pyrE (AMES_5566), pyrE (AMES_9012).
6) Orotidine 5'-phosphate <=> UMP. Orotidine 5'-phosphate <=> UMP + CO2 (R00965, EC 4.1.1.23). Catalysed by orotidine-5'-phosphate decarboxylase: pyrF (AMES_2725).

[F420 biosynthesis, archaea (module M00378, partly present)]
1) 5-Amino-6-(1-D-ribitylamino)uracil <=> 5-Amino-5-(4-hydroxybenzyl)-6-(D-ribitylimino)-5,6-dihydrouracil. 5-Amino-6-(1-D-ribitylamino)uracil + L-Tyrosine + S-Adenosyl-L-methionine <=> 5-Amino-5-(4-hydroxybenzyl)-6-(D-ribitylimino)-5,6-dihydrouracil + Iminoglycine + L-Methionine + 5'-Deoxyadenosine (R12161, EC 2.5.1.147). Catalysed by FO synthase: fbiC (AMES_6798).
2) 5-Amino-5-(4-hydroxybenzyl)-6-(D-ribitylimino)-5,6-dihydrouracil <=> 7,8-Didemethyl-8-hydroxy-5-deazariboflavin. 5-Amino-5-(4-hydroxybenzyl)-6-(D-ribitylimino)-5,6-dihydrouracil + S-Adenosyl-L-methionine <=> 7,8-Didemethyl-8-hydroxy-5-deazariboflavin + Ammonia + L-Methionine + 5'-Deoxyadenosine (R12162, EC 4.3.1.32). Catalysed by FO synthase: fbiC.
3) New starting compound: (2S)-2-Phospholactate <=> (2S)-Lactyl-2-diphospho-5'-guanosine. (2S)-2-Phospholactate + GTP <=> (2S)-Lactyl-2-diphospho-5'-guanosine + Diphosphate (R09397, EC 2.7.7.68). Catalysed by 2-phospho-L-lactate/phosphoenolpyruvate guanylyltransferase: AMES_1716.
4) (2S)-Lactyl-2-diphospho-5'-guanosine + 7,8-Didemethyl-8-hydroxy-5-deazariboflavin <=> Coenzyme F420-0. 7,8-Didemethyl-8-hydroxy-5-deazariboflavin + (2S)-Lactyl-2-diphospho-5'-guanosine <=> Coenzyme F420-0 + GMP (R09398, EC 2.7.8.28). Catalysed by LPPG:FO 2-phospho-L-lactate transferase: cofD (AMES_1019).
5) Coenzyme F420-0 <=> Coenzyme F420-1. Coenzyme F420-0 + GTP + L-Glutamate <=> Coenzyme F420-1 + GDP + Orthophosphate (R09399, EC 6.3.2.31). Catalysed by dehydro coenzyme F420 reductase / coenzyme F420-0:L-glutamate ligase / coenzyme F420-1:gamma-L-glutamate ligase: AMES_1018.
6) Coenzyme F420-1 <=> Coenzyme F420. Coenzyme F420-1 + GTP + L-Glutamate <=> Coenzyme F420 + GDP + Orthophosphate (R09400, EC 6.3.2.34). Catalysed by dehydro coenzyme F420 reductase / coenzyme F420-0:L-glutamate ligase / coenzyme F420-1:gamma-L-glutamate ligase: AMES_1018.

[Xylene degradation, xylene => methylbenzoate (module M00537, partly present)]
1) p-Xylene <=> 4-Methylbenzyl alcohol. Reaction R05288. No gene is listed for this step.
2) 4-Methylbenzyl alcohol <=> p-Tolualdehyde. 4-Methylbenzyl alcohol + NAD+ <=> p-Tolualdehyde + NADH + H+ (R05282, EC 1.1.1.90). Catalysed by aryl-alcohol dehydrogenase: AMES_3235.
3) p-Tolualdehyde <=> Toluate. p-Tolualdehyde + NADP+ + H2O <=> Toluate + NADPH + H+ (R05289, EC 1.2.1.28). Catalysed by benzaldehyde dehydrogenase (NAD): xylC (AMES_6469).
4) New starting compound: o-Xylene <=> 2-Methylbenzyl alcohol. Reaction R05442. No gene is listed for this step.
5) 2-Methylbenzyl alcohol <=> 2-Methylbenzaldehyde. 2-Methylbenzyl alcohol + NAD+ <=> 2-Methylbenzaldehyde + NADH + H+ (R05348, EC 1.1.1.90). Catalysed by aryl-alcohol dehydrogenase: AMES_3235.
6) 2-Methylbenzaldehyde <=> o-Toluate. 2-Methylbenzaldehyde + NADP+ + H2O <=> o-Toluate + NADPH + H+ (R05663, EC 1.2.1.28). Catalysed by benzaldehyde dehydrogenase (NAD): xylC.
7) New starting compound: m-Xylene <=> 3-Methylbenzyl alcohol. Reaction R05443. No gene is listed for this step.
8) 3-Methylbenzyl alcohol <=> 3-Methylbenzaldehyde. 3-Methylbenzyl alcohol + NAD+ <=> 3-Methylbenzaldehyde + NADH + H+ (R05347, EC 1.1.1.90). Catalysed by aryl-alcohol dehydrogenase: AMES_3235.
9) 3-Methylbenzaldehyde <=> m-Methylbenzoate. 3-Methylbenzaldehyde + NADP+ + H2O <=> m-Methylbenzoate + NADPH + H+ (R05664, EC 1.2.1.28). Catalysed by benzaldehyde dehydrogenase (NAD): xylC.

[Thiamine biosynthesis, prokaryotes, AIR (+ DXP/glycine) => TMP/TPP (module M00895, partly present)]
1) Sulfur-carrier protein <=> Adenylyl-[sulfur-carrier protein]. Reaction R07459. No gene is listed for this step.
2) Adenylyl-[sulfur-carrier protein] <=> Thiocarboxy-[sulfur-carrier protein]. Reaction R07461. No gene is listed for this step.
3) New starting compound: Glycine <=> Iminoglycine. Glycine + Oxygen <=> Iminoglycine + Hydrogen peroxide (R07463, EC 1.4.3.19). Catalysed by glycine oxidase: thiO (AMES_8447).
4) 1-Deoxy-D-xylulose 5-phosphate + Iminoglycine + Thiocarboxy-[sulfur-carrier protein] <=> 2-[(2R,5Z)-2-Carboxy-4-methylthiazol-5(2H)-ylidene]ethyl phosphate. 1-Deoxy-D-xylulose 5-phosphate + Iminoglycine + Thiocarboxy-[sulfur-carrier protein] <=> 2-[(2R,5Z)-2-Carboxy-4-methylthiazol-5(2H)-ylidene]ethyl phosphate + Sulfur-carrier protein + 2 H2O (R10247, EC 2.8.1.10). Catalysed by thiazole synthase: thiG (AMES_8445).
5) 2-[(2R,5Z)-2-Carboxy-4-methylthiazol-5(2H)-ylidene]ethyl phosphate <=> 2-(2-Carboxy-4-methylthiazol-5-yl)ethyl phosphate. Reaction R09977. No gene is listed for this step.
6) New starting compound: Aminoimidazole ribotide <=> 4-Amino-2-methyl-5-(phosphooxymethyl)pyrimidine. Aminoimidazole ribotide + S-Adenosyl-L-methionine <=> 4-Amino-2-methyl-5-(phosphooxymethyl)pyrimidine + 5'-Deoxyadenosine + L-Methionine + Formate + CO (R03472, EC 4.1.99.17). Catalysed by phosphomethylpyrimidine synthase: thiC (AMES_8440).
